One subsystem of 1958820.0 (lanl/friendlyNets), a genome-scale metabolic model of Bacteroidales bacterium Phil12: 17 reactions and 10 genes.
The model file names no subsystems; reactions are grouped by the subsystem or pathway that their identifiers have in BiGG, VMH, KEGG or MetaCyc, so a group may be only a fragment of its pathway.

1. (3R)-3-Hydroxybutanoyl-[acyl-carrier-protein] hydro-lyase, EC 2.3.1.85, 2.3.1.86, 4.2.1.58
   (R)-3-Hydroxyoctanoyl-[acyl-carrier protein] ⇌ (2E)-Octenoyl-[acp] + H2O  (cytosol)
   Genes: MDA3822730.1 or MDA3821339.1

2. (3R)-3-Hydroxybutanoyl-[acyl-carrier-protein] hydro-lyase, EC 4.2.1.58
   (R)-3-Hydroxybutanoyl-[acyl-carrier protein] ⇌ But-2-enoyl-[acyl-carrier protein] + H2O  (cytosol)
   Genes: MDA3822730.1 or MDA3821339.1

3. (3R)-3-Hydroxybutanoyl-[acyl-carrier-protein] hydro-lyase, EC 2.3.1.85, 2.3.1.86, 4.2.1.58
   D-3-Hydroxyhexanoyl-[acp] ⇌ (2E)-Hexenoyl-[acp] + H2O  (cytosol)
   Genes: MDA3822730.1 or MDA3821339.1

4. Palmitate:CoA ligase (AMP-forming), EC 6.2.1.3
   ATP + CoA + Palmitate → Palmitoyl-CoA + PPi + AMP + H+  (cytosol)
   Genes: MDA3822228.1 or MDA3822925.1 or MDA3821412.1

5. (3R)-3-Hydroxybutanoyl-[acyl-carrier-protein] hydro-lyase, EC 2.3.1.85, 2.3.1.86, 4.2.1.58
   D-3-Hydroxydodecanoyl-[acp] ⇌ (2E)-Dodecenoyl-[acp] + H2O  (cytosol)
   Genes: MDA3822730.1 or MDA3821339.1

6. Acetyl-CoA:carbon-dioxide ligase (ADP-forming), EC 6.4.1.2
   ATP + Acetyl-CoA + H2CO3 → ADP + Phosphate + H+ + Malonyl-CoA  (cytosol)
   Genes: MDA3823438.1 or MDA3823136.1 or MDA3823438.1 or MDA3823136.1

7. Malonyl-CoA:[acyl-carrier-protein] S-malonyltransferase, EC 2.3.1.39, 2.3.1.85, 2.3.1.86
   H+ + Malonyl-CoA + ACP → CoA + Malonyl-acyl-carrierprotein-  (cytosol)

8. butyryl-[acyl-carrier protein]:malonyl-[acyl-carrier-protein] C-acyltransferase (decarboxylating), EC 2.3.1.179, 2.3.1.180, 2.3.1.41
   Butyryl-ACP + Malonyl-acyl-carrierprotein- → 3-Oxohexanoyl-[acp] + CO2 + ACP  (cytosol)
   Genes: MDA3823424.1

9. hexanoyl-[acyl-carrier protein]:malonyl-[acyl-carrier-protein] C-acyltransferase (decarboxylating), EC 2.3.1.179, 2.3.1.180, 2.3.1.41
   Hexanoyl-ACP + H+ + Malonyl-acyl-carrierprotein- → 3-oxooctanoyl-acp + CO2 + ACP  (cytosol)
   Genes: MDA3823424.1

10. FabH, EC 2.3.1.180
   Acetyl-CoA + Malonyl-acyl-carrierprotein- → Acetoacetyl-ACP + CoA + CO2  (cytosol)
   Genes: MDA3821769.1 or MDA3822702.1

11. Decanoyl-[acyl-carrier protein]:malonyl-[acyl-carrier-protein] C-acyltransferase (decarboxylating), EC 2.3.1.179, 2.3.1.180, 2.3.1.41
   Decanoyl-ACP + Malonyl-acyl-carrierprotein- → 3-oxododecanoyl-acp + CO2 + ACP  (cytosol)
   Genes: MDA3823424.1

12. dodecanoyl-[acyl-carrier-protein]:malonyl-[acyl-carrier-protein] C-acyltransferase (decarboxylating), EC 2.3.1.179, 2.3.1.180, 2.3.1.41
   Dodecanoyl-ACP + Malonyl-acyl-carrierprotein- → 3-oxotetradecanoyl-acp + CO2 + ACP  (cytosol)
   Genes: MDA3823424.1

13. (3R)-3-Hydroxytetradecanoyl-[acyl-carrier-protein]:NADP+ oxidoreductase, EC 1.1.1.100, 2.3.1.85, 2.3.1.86
   NADPH + 3-oxotetradecanoyl-acp → NADP + HMA  (cytosol)

14. Acyl-[acyl-carrier-protein]:malonyl-[acyl-carrier-protein] C-acyltransferase (decarboxylating), EC 2.3.1.179, 2.3.1.180, 2.3.1.41
   Acetyl-ACP + Malonyl-acyl-carrierprotein- → CO2 + Acetoacetyl-ACP + ACP  (cytosol)
   Genes: MDA3823424.1

15. Tetradecanoyl-[acyl-carrier protein]:malonyl-[acyl-carrier-protein] C-acyltransferase (decarboxylating), EC 2.3.1.179, 2.3.1.180, 2.3.1.41
   Myristoyl-ACP + Malonyl-acyl-carrierprotein- → 3-oxohexadecanoyl-acp + CO2 + ACP  (cytosol)
   Genes: MDA3823424.1

16. Octanoyl-[acyl-carrier protein]:malonyl-[acyl-carrier-protein] C-acyltransferase (decarboxylating), EC 2.3.1.179, 2.3.1.180, 2.3.1.41
   Octanoyl-ACP + Malonyl-acyl-carrierprotein- → 3-oxodecanoyl-acp + CO2 + ACP  (cytosol)
   Genes: MDA3823424.1

17. (3R)-3-Hydroxypalmitoyl-[acyl-carrier-protein] hydro-lyase, EC 2.3.1.85, 2.3.1.86, 4.2.1.61
   R-3-hydroxypalmitoyl-acyl-carrierprotein- ⇌ (2E)-Hexadecenoyl-[acp] + H2O  (cytosol)
   Genes: MDA3822730.1 or MDA3821339.1

Subsystem: Fatty acid biosynthesis